Path2Models BMID000000140463: Geraniol degradation
Organism: Ralstonia metallidurans (strain CH34 / ATCC 43123 / DSM 2839)
15 reactions and 30 genes.
The model assigns no subsystems; reactions are grouped by the KEGG pathway of their KEGG reaction, so a group may be only a fragment of its pathway. Arrows are two-way because the pipeline did not curate directions.

- CoA + 5-methyl-3-oxo-4-hexenoyl-CoA <=> acetyl-CoA(4-) + 3-methylbut-2-enoyl-CoA in the intracellular. 3-methylcrotonyl-CoA:acetyl-CoA C-acyltransferase (EC 2.3.1.16), encoded by Rmet_0387 or Rmet_3669. KEGG R08095.
- CoA + 7-methyl-3-oxooct-6-enoyl-CoA OK <=> acetyl-CoA(4-) + 5-methylhex-4-enoyl-CoA in the intracellular. 7-methyl-3-oxo-6-octenoyl-CoA:acetyl-CoA C-acyltransferase (EC 2.3.1.-, 2.3.1.16), encoded by Rmet_0387 or Rmet_3669. KEGG R08091.
- FADH2 + (2E)-5-methylhexa-2,4-dienoyl-CoA <=> 5-methylhex-4-enoyl-CoA + FAD in the intracellular. R08092 (EC 1.3.99.-), encoded by Rmet_0108 or Rmet_0385 or Rmet_0739 or Rmet_0944 or Rmet_0945 or Rmet_3728 or Rmet_3803 or Rmet_3804 or Rmet_4074 or Rmet_5141 or Rmet_5142 or Rmet_5425 or Rmet_5893. KEGG R08092.
- 2 H(+) + 3-(4-methylpent-3-en-1-yl)pent-2-enedioyl-CoA + ADP + phosphate <=> ATP + bicarbonate + Geranoyl-CoA in the intracellular. Geranoyl-CoA:carbon-dioxide ligase (ADP-forming) (EC 6.4.1.5), encoded by Rmet_1721 or Rmet_1724. KEGG R03494.
- AH2 + Geranoyl-CoA <=> citronellyll-CoA + an oxidized electron acceptor in the intracellular. R08089 (EC 1.3.99.-), encoded by Rmet_1722. KEGG R08089.
- H2O + 3-(4-methylpent-3-en-1-yl)pent-2-enedioyl-CoA <=> 3-hydroxy-3-(4-methylpent-3-en-1-yl)glutaryl-CoA(5-) in the intracellular. 3-(4-methylpent-3-en-1-yl)-pent-2-enedioyl-CoA hydro-lyase (EC 4.2.1.57), encoded by Rmet_1723. KEGG R03493.
- 4 H(+) + acetate + 7-methyl-3-oxooct-6-enoyl-CoA OK <=> 4 H(+) + 3-hydroxy-3-(4-methylpent-3-en-1-yl)glutaryl-CoA(5-) in the intracellular. 3-hydroxy-3-(4-methylpent-3-en-1-yl)glutaryl-CoA acetate-lyase (7-methyl-3-oxooct-6-enoyl-CoA-forming) (EC 4.1.3.26, 4.1.3.4), encoded by Rmet_0607 or Rmet_2124. KEGG R08090.
- H2O + (2E)-5-methylhexa-2,4-dienoyl-CoA <=> 3-hydroxy-5-methylhex-4-enoyl-CoA in the intracellular. 3-hydroxy-5-methylhex-4-enoyl-CoA hydro-lyase (EC 4.2.1.-, 4.2.1.17), encoded by Rmet_0080 or Rmet_0841 or Rmet_2022 or Rmet_3162 or Rmet_5154 or Rmet_5505 or Rmet_5511. KEGG R08093.
- H(+) + NADH(2-) + 5-methyl-3-oxo-4-hexenoyl-CoA <=> 3-hydroxy-5-methylhex-4-enoyl-CoA + NAD(+) in the intracellular. 3-hydroxy-5-methylhex-4-enoyl-CoA:NAD+ oxidoreductase (EC 1.1.1.35), encoded by Rmet_5511. KEGG R08094.
- H2O + (R)-(+)-citronellal + NAD(+) <=> H(+) + H(+) + NADH(2-) + citronellate in the intracellular. R08087 (EC 1.2.1.-), encoded by Rmet_4430 or Rmet_5502. KEGG R08087.
- H2O + (S)-(-)-citronellal + NAD(+) <=> H(+) + H(+) + NADH(2-) + citronellate in the intracellular. R08096 (EC 1.2.1.-), encoded by Rmet_4430 or Rmet_5502. KEGG R08096.
- 2 H(+) + NADH(2-) + geranate <=> geranial + H2O + NAD(+) in the intracellular. R08086 (EC 1.2.1.-, 1.2.1.86), encoded by Rmet_4430. KEGG R08086.
- (R)-(+)-citronellol + NAD(+) <=> H(+) + NADH(2-) + (R)-(+)-citronellal in the intracellular. alcohol dehydrogenase [NAD(P)+] (EC 1.1.1.-), encoded by Rmet_5502. KEGG R10125.
- H(+) + (R)-(+)-citronellal + NADPH <=> NADP(+) + (R)-(+)-citronellol in the intracellular. R08084 (EC 1.1.1.183), encoded by Rmet_5502. KEGG R08084.
- H(+) + NADH(2-) + (S)-(-)-citronellal <=> NAD(+) + (S)-(-)-citronellol in the intracellular. alcohol dehydrogenase [NAD(P)+] (EC 1.1.1.-), encoded by Rmet_5502. KEGG R10126.

Genes: Rmet_0387, Rmet_3669, Rmet_5511, Rmet_1721, Rmet_1724, Rmet_1723, Rmet_0108, Rmet_0385, Rmet_0739, Rmet_0944, Rmet_0945, Rmet_3728, Rmet_3803, Rmet_3804, Rmet_4074, Rmet_5141, Rmet_5142, Rmet_5425, Rmet_5893, Rmet_0080, Rmet_0841, Rmet_2022, Rmet_3162, Rmet_5154, Rmet_5505, Rmet_4430, Rmet_5502, Rmet_1722, Rmet_0607, Rmet_2124